28188.12 (emmamglass/ProbioticsAndWomensHealth): Porphyrin and chlorophyll metabolism
Organism: Capnocytophaga canimorsus
16 reactions and 18 genes.
The model file names no subsystems; reactions are grouped by the subsystem or pathway that their identifiers have in BiGG, VMH, KEGG or MetaCyc, so a group may be only a fragment of its pathway.
Gene identifiers with a prefix, such as pth:PTH_0951, appear to be sequence matches in KEGG and can belong to other species.

- Cobalt-precorrin 5B + S-Adenosyl-L-methionine <=> Cobalt-precorrin 6 + S-Adenosyl-homocysteine + H+ in the cytosol. S-Adenosyl-L-Methionine:Cobalt-Precorrin-5B (C1)-Methyltransferase (EC 2.1.1.195), encoded by pth:PTH_0951.
- Precorrin 4 + S-Adenosyl-L-methionine <=> Precorrin 5 + S-Adenosyl-homocysteine + H+ in the cytosol. S-adenosyl-L-methionine:precorrin-4 C11 methyltransferase (EC 2.1.1.133), encoded by baci:B1NLA3E_01925.
- Cobalt-precorrin 4 + S-Adenosyl-L-methionine <=> Cobalt-precorrin 5 + S-Adenosyl-homocysteine in the cytosol. Precorrin-4 C11-Methyltransferase (EC 2.1.1.133), encoded by baci:B1NLA3E_01925.
- L-Glutamate1-semialdehyde <=> 5-Aminolevulinate in the cytosol. (S)-4-Amino-5-oxopentanoate 4,5-aminomutase (EC 5.4.3.8), encoded by ccm:Ccan_18510.
- 2 5-Aminolevulinate => 2 H2O + H+ + Porphobilinogen in the cytosol. 5-Aminolevulinate hydro-lyase(adding 5-aminolevulinate and (EC 4.2.1.24), encoded by ccm:Ccan_03850.
- 4 Porphobilinogen + H2O => 4 NH3 + Hydroxymethylbilane in the cytosol. (4-[2-carboxyethyl]-3-[carboxymethyl]pyrrol-2-yl)methyltransferase (hydrolysing) (EC 2.5.1.61, 4.3.1.8), encoded by ccm:Ccan_03340.
- Hydroxymethylbilane <=> UroporphyrinogenIII + H2O in the cytosol. Hydroxymethylbilane hydro-lyase(cyclizing) (EC 4.2.1.75), encoded by ccm:Ccan_04760 or ccm:Ccan_03160.
- 4 H+ + UroporphyrinogenIII => 4 CO2 + CoproporphyrinogenIII in the cytosol. Uroporphyrinogen Iii Decarboxylase (EC 4.1.1.37), encoded by ccm:Ccan_20670.
- CoproporphyrinogenIII + 2 S-Adenosyl-L-methionine <=> 2 5'-Deoxyadenosine + 2 CO2 + 2 L-Methionine + ProtoporphyrinogenIX in the cytosol. Coproporphyrinogen-Iii:S-Adenosyl-L-Methionine Oxidoreductase(Decarboxylating) (EC 1.3.98.3, 1.3.99.22), encoded by ccm:Ccan_13450 or ccm:Ccan_05530.
- ProtoporphyrinogenIX + 3 mql7 <=> Protoporphyrin + 3 Menaquinol in the cytosol. protoporphyrinogen IX:menaquinone oxidoreductase (EC 1.3.5.3), encoded by ccm:Ccan_20620.
- Mg + H2O + ATP + Protoporphyrin <=> Mg-protoporphyrin IX + ADP + Phosphate + 3 H+ in the cytosol. Magnesium-protoporphyrin IX chelatase (EC 6.6.1.1), encoded by fva:FV113G1_31810 or mka:MK0192 or slp:Slip_2058.
- Fe2+ + Protoporphyrin <=> Heme + 2 H+ in the cytosol. FCLT (EC 4.99.1.1), encoded by ccm:Ccan_20610.
- Heme + H2O + Farnesyldiphosphate <=> hemeO + PPi + H+ in the cytosol. Heme O Biosynthesis (EC 2.5.1.-), encoded by ccm:Ccan_00990.
- UroporphyrinogenI + 4 H+ => CoproporphyrinogenI + 4 CO2 in the cytosol. RXN-10642 (EC 4.1.1.37), encoded by ccm:Ccan_20670.
- Dimethylbenzimidazole + Nicotinate ribonucleotide <=> alpha-Ribazole 5'-phosphate + H+ + Niacin in the cytosol. CobT (EC 2.4.2.21), encoded by bpsa:BBU_1201.
- Co2+ + Sirohydrochlorin <=> Cobalt-precorrin 2 + 2 H+ in the cytosol. Anaerobic Cobalt Chelatase (EC 4.99.1.3), encoded by kal:KALB_1452.